BiGGr 562_51573: Methylglyoxal Metabolism
Organism: Escherichia coli (genome 562.51573)
9 reactions and 10 genes.
The model file names no subsystems; reactions are grouped by the subsystem or pathway that their identifiers have in BiGG, VMH, KEGG or MetaCyc, so a group may be only a fragment of its pathway.

1. methylglyoxal synthase, EC 4.2.3.3
   glycerone phosphate(2-) → methylglyoxal + phosphate  (cytosol)
   Genes: JMAGHBGH_03844
   Rhea 17937

2. lactoylglutathione lyase, EC 4.4.1.5
   glutathionate(1-) + methylglyoxal → (R)-S-lactoylglutathionate(1-)  (cytosol)
   Genes: JMAGHBGH_01871
   Rhea 19069

3. hydroxyacylglutathione hydrolase, EC 3.1.2.6
   H2O + (R)-S-lactoylglutathionate(1-) → glutathionate(1-) + hydron + (R)-lactate  (cytosol)
   Genes: JMAGHBGH_00931
   Rhea 25245

4. aldose reductase (methylglyoxal), EC 1.1.1, 1.1.1.-
   hydron + methylglyoxal + NADPH(4-) → hydroxyacetone + NADP(3-)  (cytosol)
   Genes: JMAGHBGH_01468 or JMAGHBGH_00926 or JMAGHBGH_02002 or JMAGHBGH_01477
   Rhea 27986

5. L-Lactaldehyde:NADP+ 1-oxidoreductase, EC 1.1.1.283, 1.2.1.49
   hydron + methylglyoxal + NADPH(4-) → (S)-lactaldehyde + NADP(3-)  (cytosol)
   Rhea 21748

6. D-Lactaldehyde:NAD+ 1-oxidoreductase, EC 1.1.1.78, 1.1.1.79
   hydron + methylglyoxal + NADH(2-) → (R)-lactaldehyde + NAD(1-)  (cytosol)
   Genes: JMAGHBGH_00200
   Rhea 24528

7. aldose reductase (methylglyoxal) (nadh)
   hydron + methylglyoxal + NADH(2-) → hydroxyacetone + NAD(1-)  (cytosol)
   Genes: JMAGHBGH_01992
   Rhea 35615

8. glyoxalase III, EC 4.2.1.130
   H2O + methylglyoxal → hydron + (R)-lactate  (cytosol)
   Genes: JMAGHBGH_02592
   Rhea 27754

9. Aminoacetone:oxygen oxidoreductase(deaminating)(flavin-containing), EC 1.4.3.21, 1.4.3.4, 1.4.3.6
   ammonioacetone + H2O + dioxygen → hydrogen peroxide + methylglyoxal + ammonium  (cytosol)
   Rhea 28186

Genes: JMAGHBGH_03844, JMAGHBGH_01871, JMAGHBGH_02592, JMAGHBGH_00931, JMAGHBGH_01468, JMAGHBGH_00926, JMAGHBGH_02002, JMAGHBGH_01477, JMAGHBGH_00200, JMAGHBGH_01992